JB_bin_2_pep (JianfengLiu1/Biohydrogen_GEMs_iMeta): Inorganic Ion Transport and Metabolism
Organism: an organism or community that the file does not name
10 reactions and 7 genes.
The model file names no subsystems; reactions are grouped by the subsystem or pathway that their identifiers have in BiGG, VMH, KEGG or MetaCyc, so a group may be only a fragment of its pathway.

- Calcium [cytosol] + Sodium [periplasm] <-> Calcium [periplasm] + Sodium [cytosol]. Calcium / sodium antiporter (1:1), encoded by JB_bin_2_GM000578. Rhea 29255, 29256; MetaNetX MNXR96460.
- 2 Citrate + Iron (Fe3+) -> Fe(III)dicitrate in the extracellular space. Dicitrate Fe(III) binding (spontaneous), spontaneous (no gene).
- Hydrogen sulfide + 2 O2 -> 2 H+ + Sulfate in the cytosol. Hydrogen sulfide oxidation, spontaneous (no gene). MetaNetX MNXR100493.
- ATP [cytosol] + H2O [cytosol] + Magnesium [periplasm] -> ADP [cytosol] + H+ [cytosol] + Magnesium [cytosol] + Phosphate [cytosol]. Magnesium (Mg+2) ABC transporter (ubtake, periplasm) (EC 3.6.3.2), encoded by JB_bin_2_GM000896. Rhea 10260, 10261; MetaNetX MNXR101505.
- Ammonium [periplasm] <-> Ammonium [cytosol]. Ammonia reversible transport (periplasm), spontaneous (no gene). Rhea 28747, 28748; MetaNetX MNXR101950.
- Nitric oxide [periplasm] <-> Nitric oxide [cytosol]. NO transport (diffusion), spontaneous (no gene). MetaNetX MNXR101998.
- O2 [periplasm] <-> O2 [cytosol]. O2 transport via diffusion (periplasm), spontaneous (no gene). MetaNetX MNXR102090.
- H+ [periplasm] + Phosphate [periplasm] -> H+ [cytosol] + Phosphate [cytosol]. Phosphate reversible transport via symport (periplasm), encoded by JB_bin_2_GM001016. Rhea 29939, 29940; MetaNetX MNXR102872.
- ATP [cytosol] + H2O [cytosol] + Zinc [cytosol] -> ADP [cytosol] + H+ [cytosol] + Phosphate [cytosol] + Zinc [periplasm]. Zinc (Zn+2) ABC transporter, efflux (periplasm) (EC 3.6.3.5), encoded by JB_bin_2_GM000112. Rhea 20621, 20622; MetaNetX MNXR105277.
- ATP [cytosol] + H2O [cytosol] + Zinc [periplasm] -> ADP [cytosol] + H+ [cytosol] + Phosphate [cytosol] + Zinc [cytosol]. Zinc (Zn+2) transport via ABC system (periplasm) (EC 3.6.3.5), encoded by JB_bin_2_GM000501 and JB_bin_2_GM000502 and JB_bin_2_GM000503. Rhea 29795, 29796; MetaNetX MNXR105281.